Reactions with no subsystem in Neomicrococcus aestuarii (part 1 of 2)
Subsystem of 556325.0 (lanl/friendlyNets), a genome-scale metabolic model of Neomicrococcus aestuarii. It holds 208 reactions and 190 genes.

1. FACOAL160(ISO), EC 6.2.1.3
   fa6 + ATP + CoA -> AMP + fa6coa + PPi  (cytosol)
   Genes: WP_071894614.1 or WP_071893974.1 or WP_071894918.1 or WP_071893704.1 or WP_071894542.1 or WP_071894746.1 or WP_071894701.1

2. (S,S)-Butane-2,3-diol:NAD+ oxidoreductase
   NAD + (S,S)-2,3-Butanediol <-> NADH + (S)-Acetoin + H+  (cytosol)
   Genes: WP_071894136.1

3. DNA replication
   -> DNA replication  (cytosol)
   Genes: (WP_071894863.1 and WP_071894470.1 and WP_071894490.1 and WP_232318141.1 and WP_071893729.1 and WP_084637344.1 and WP_232318052.1 and WP_071893554.1 and WP_084637177.1 and WP_071893730.1 and WP_071894469.1 and WP_232318042.1 and WP_071894150.1 and WP_071894219.1) or WP_071893879.1 or WP_071893360.1

4. biomass
   0.00719528 Siroheme + 0.00719528 Calomide + 0.0251172 Phosphatidylglycerol dioctadecanoyl + 0.00309563 Stearoyllipoteichoic acid (n=24), linked, unsubstituted + 0.00309563 Stearoyllipoteichoic acid (n=24), linked, glucose substituted + 0.0251172 phosphatidylethanolamine dioctadecanoyl + 0.0251172 Stearoylcardiolipin (B. subtilis) + 0.00309563 Stearoyllipoteichoic acid (n=24), linked, N-acetyl-D-glucosamine + 0.00309563 tcam + 0.00719528 Ca2+ + 0.00309563 Stearoyllipoteichoic acid (n=24), linked, D-alanine substituted + 0.00719528 Cl- + 0.0116907 dGTP + 0.00719528 S-Adenosyl-L-methionine + 0.409331 Glycine + 0.176189 L-Phenylalanine + RNA transcription + Protein biosynthesis + 0.161028 L-Proline + 0.00719528 Mn2+ + 0.00719528 Tetrahydrofolate + 0.00719528 FAD + 0.0544956 L-Tryptophan + 0.0151845 TTP + 0.0424026 GTP + 0.00309563 glycerol teichoic acid (n=45), linked, unsubstituted + 0.11104 L-Tyrosine + 0.186842 L-Threonine + 0.267561 L-Alanine + 0.00719528 Sulfate + 0.0261242 CTP + 0.261005 L-Glutamine + 41.2914 ATP + 0.00719528 NADP + 0.056954 L-Cysteine + 0.00719528 Fe2+ + 0.00719528 BIOT + 0.193398 L-Arginine + 0.00719528 Heme + 0.00719528 Putrescine + 0.34746 L-Leucine + 0.00719528 UDP-N-acetylglucosamine + 0.00719528 CoA + 0.00719528 ACP + 0.00719528 Spermidine + 0.148326 L-Aspartate + 0.00719528 TPP + 0.00309563 glycerol teichoic acid (n=45), linked, D-ala substituted + 0.00719528 Mg + 0.00309563 Bactoprenyl diphosphate + 0.00719528 NAD + DNA replication + 0.261005 L-Glutamate + 0.00309563 Peptidoglycan polymer (n subunits) + 0.0151845 dATP + 0.00719528 FMN + 0.00719528 K+ + 0.216753 L-Serine + 0.00719528 GSH + 0.00719528 Zn2+ + 0.00719528 Menaquinone 8 + 0.307716 L-Valine + 0.148326 L-Asparagine + 41.257 H+ + 0.0819482 L-Histidine + 0.113498 L-Methionine + 0.0116907 dCTP + 0.00719528 Riboflavin + 0.270429 L-Isoleucine + 0.0282247 UTP + 0.00719528 5-Methyltetrahydrofolate + 0.00719528 fe3 + 0.323695 L-Lysine + 0.00719528 10-Formyltetrahydrofolate + 0.00309563 glycerol teichoic acid (n=45), linked, glucose substituted + 0.00719528 Ubiquinone-8 + 0.00719528 Co2+ + 0.00719528 Cu2+ + 0.00719528 Pyridoxal phosphate + 0.00719528 2-Demethylmenaquinone 8 -> 0.00719528 Cobinamide + 0.00719528 Dimethylbenzimidazole + Biomass + 41.2498 Phosphate + 0.00719528 apo-ACP + 41.257 ADP + 0.0123825 Peptidoglycan polymer (n-1 subunits) + 45.354 H2O + 0.184897 PPi  (cytosol)

5. Teichoic acid (glucose substituted) export, EC 3.6.3.40
   Prenol-45n teichoic acid-glucose substituted + Peptidoglycan polymer (n-1 subunits) <-> glycerol teichoic acid (n=45), linked, glucose substituted + H+ + Undecaprenylphosphate  (cytosol)
   Genes: WP_232318041.1

6. Teichoic acid (unsubstituted) export, EC 3.6.3.40
   Prenol-45n teichoic acid + Peptidoglycan polymer (n-1 subunits) <-> glycerol teichoic acid (n=45), linked, unsubstituted + H+ + Undecaprenylphosphate  (cytosol)
   Genes: WP_232318041.1

7. Teichoic acid (D-alanine substituted) export, EC 3.6.3.40
   Prenol-45n teichoic acid-alanine substituted + Peptidoglycan polymer (n-1 subunits) <-> glycerol teichoic acid (n=45), linked, D-ala substituted + H+ + Undecaprenylphosphate  (cytosol)
   Genes: WP_232318041.1

8. Peptidoglycan subunit synthesis
   Undecaprenyl-diphospho-N-acetylmuramoyl--N-acetylglucosamine-L-ala-D-glu-meso-2-6-diaminopimeloyl-D-ala-D-ala + Peptidoglycan polymer (n-1 subunits) <-> Bactoprenyl diphosphate + Peptidoglycan polymer (n subunits)  (cytosol)
   Genes: WP_071894847.1

9. aminopeptidase, EC 3.4.13.18
   gly-asp-L + H2O <-> Glycine + L-Aspartate  (cytosol)
   Genes: WP_071893471.1 or WP_071893637.1 or WP_071894983.1 or WP_071893219.1 or WP_071893235.1

10. Gly-Phe aminopeptidase, EC 3.4.11.2
   Gly-Phe + H2O <-> L-Phenylalanine + Glycine  (cytosol)
   Genes: WP_071893471.1 or WP_071893637.1 or WP_071894983.1 or WP_071893219.1 or WP_071893235.1

11. aminopeptidase, EC 3.4.13.18
   H2O + L-alanylglycine <-> L-Alanine + Glycine  (cytosol)
   Genes: WP_071893471.1 or WP_071893637.1 or WP_071894983.1 or WP_071893219.1 or WP_071893235.1

12. Gly-Try aminopeptidase, EC 3.4.11.2
   Gly-Tyr + H2O <-> Glycine + L-Tyrosine  (cytosol)
   Genes: WP_071893471.1 or WP_071893637.1 or WP_071894983.1 or WP_071893219.1 or WP_071893235.1

13. aminopeptidase, EC 3.4.13.18
   Gly-Gln + H2O <-> Glycine + L-Glutamine  (cytosol)
   Genes: WP_071893471.1 or WP_071893637.1 or WP_071894983.1 or WP_071893219.1 or WP_071893235.1

14. Gly-Cys aminopeptidase, EC 3.4.11.2
   Gly-Cys + H2O <-> Glycine + L-Cysteine  (cytosol)
   Genes: WP_071893471.1 or WP_071893637.1 or WP_071894983.1 or WP_071893219.1 or WP_071893235.1

15. methionyl aminopeptidase
   gly-glu-L + H2O <-> L-Glutamate + Glycine  (cytosol)
   Genes: WP_071893471.1 or WP_071893637.1 or WP_071894983.1 or WP_071893219.1 or WP_071893235.1

16. 10-Formyltetrahydrofolate:L-glutamate ligase (ADP-forming), EC 6.3.2.12, 6.3.2.17
   10-Formyltetrahydrofolate + ATP + L-Glutamate -> 10-Formyl-THF-L-glutamate + ADP + Phosphate + H+  (cytosol)
   Genes: WP_071893479.1 and WP_071893479.1

17. methionyl aminopeptidase
   H2O + ala-L-glu-L <-> L-Glutamate + L-Alanine  (cytosol)
   Genes: WP_071893471.1 or WP_071893637.1 or WP_071894983.1 or WP_071893219.1 or WP_071893235.1

18. methionyl aminopeptidase
   H2O + ala-L-Thr-L <-> L-Threonine + L-Alanine  (cytosol)
   Genes: WP_071893471.1 or WP_071893637.1 or WP_071894983.1 or WP_071893219.1 or WP_071893235.1

19. aminopeptidase, EC 3.4.13.18
   Ala-Gln + H2O <-> L-Alanine + L-Glutamine  (cytosol)
   Genes: WP_071893471.1 or WP_071893637.1 or WP_071894983.1 or WP_071893219.1 or WP_071893235.1

20. aminopeptidase, EC 3.4.13.18
   H2O + ala-L-asp-L <-> L-Alanine + L-Aspartate  (cytosol)
   Genes: WP_071893471.1 or WP_071893637.1 or WP_071894983.1 or WP_071893219.1 or WP_071893235.1

21. aminopeptidase, EC 3.4.13.18
   Ala-His + H2O <-> L-Alanine + L-Histidine  (cytosol)
   Genes: WP_071893471.1 or WP_071893637.1 or WP_071894983.1 or WP_071893219.1 or WP_071893235.1

22. methionyl aminopeptidase
   met-L-ala-L + H2O + H+ <-> L-Alanine + L-Methionine  (cytosol)
   Genes: WP_071893471.1 or WP_071893637.1 or WP_071894983.1 or WP_071893219.1 or WP_071893235.1

23. aminopeptidase, EC 3.4.13.18
   H2O + Gly-Met <-> Glycine + L-Methionine  (cytosol)
   Genes: WP_071893471.1 or WP_071893637.1 or WP_071894983.1 or WP_071893219.1 or WP_071893235.1

24. Gly-Leu aminopeptidase, EC 3.4.11.2
   Gly-Leu + H2O <-> Glycine + L-Leucine  (cytosol)
   Genes: WP_071893471.1 or WP_071893637.1 or WP_071894983.1 or WP_071893219.1 or WP_071893235.1

25. methionyl aminopeptidase
   H2O + gly-asn-L <-> Glycine + L-Asparagine  (cytosol)
   Genes: WP_071893471.1 or WP_071893637.1 or WP_071894983.1 or WP_071893219.1 or WP_071893235.1

26. O-Succinyl-L-homoserine succinate-lyase (adding cysteine), EC 2.5.1.48
   Succinate + H+ + Cystathionine <-> L-Cysteine + O-Succinyl-L-homoserine  (cytosol)
   Genes: WP_071894149.1

27. O-Succinylbenzoyl-CoA 1,4-dihydroxy-2-naphthoate-lyase, EC 4.1.3.36
   Succinylbenzoyl-CoA -> CoA + 1-4-Dihydroxy-2-naphthoate  (cytosol)
   Genes: WP_198154257.1

28. Lysophospholipase L1 (2-acylglycerophosphoethanolamine, n-C16:1) (periplasm), EC 3.1.1.5
   1-Acyl-sn-glycero-3-phosphoethanolamine hexadec-9-enoyl + H2O <-> Glycerophosphoethanolamine + hexadecenoate + H+  (cytosol)
   Genes: WP_084636947.1

29. Lysophospholipase L2 (2-acylglycerophosphoethanolamine, n-C12:0), EC 3.1.1.5
   2-Acyl-sn-glycero-3-phosphoethanolamine dodecanoyl + H2O <-> H+ + Glycerophosphoethanolamine + ddca  (cytosol)
   Genes: WP_084636947.1

30. Lysophospholipase L1 (2-acylglycerophosphoethanolamine, n-C18:1) (periplasm), EC 3.1.1.5
   L-2-Lysophosphatidylethanolamine + H2O <-> H+ + Glycerophosphoethanolamine + octadecenoate  (cytosol)
   Genes: WP_084636947.1

31. Lysophospholipase L2 (2-acylglycerophosphoethanolamine, n-C16:0), EC 3.1.1.5
   2-Acyl-sn-glycero-3-phosphoethanolamine (n-C16:0) + H2O <-> Palmitate + H+ + Glycerophosphoethanolamine  (cytosol)
   Genes: WP_084636947.1

32. Lysophospholipase L1 (2-acylglycerophosphotidate, n-C16:0) (periplasm), EC 3.1.1.5
   1-hexadecanoyl-sn-glycerol 3-phosphate + H2O <-> 2 H+ + Glycerol-3-phosphate + Palmitate  (cytosol)
   Genes: WP_084636947.1

33. isopentadecanoyl-CDPdiacylglycerol:sn-glycerol-3-phosphate 3-phosphatidyltransferase, EC 2.7.8.5
   Glycerol-3-phosphate + CDP-1,2-diisopentadecanoylglycerol <-> Diisopentadecanoylphosphatidylglycerophosphate + CMP  (cytosol)
   Genes: WP_071893864.1 or WP_071893796.1

34. Lysophospholipase L2 (2-acylglycerophosphotidate, n-C12:0), EC 3.1.1.5
   2-dodecanoyl-sn-glycerol 3-phosphate + H2O <-> ddca + 2 H+ + Glycerol-3-phosphate  (cytosol)
   Genes: WP_084636947.1

35. Lysophospholipase L1 (2-acylglycerophosphotidate, n-C12:0) (periplasm), EC 3.1.1.5
   1-dodecanoyl-sn-glycerol 3-phosphate + H2O <-> H+ + Glycerol-3-phosphate + ddca  (cytosol)
   Genes: WP_084636947.1

36. Lysophospholipase L2 (2-acylglycerophosphotidate, n-C18:1), EC 3.1.1.5
   2-octadec-11-enoyl-sn-glycerol 3-phosphate + H2O <-> octadecenoate + 2 H+ + Glycerol-3-phosphate  (cytosol)
   Genes: WP_084636947.1

37. Lysophospholipase L1 (2-acylglycerophosphotidate, n-C18:1) (periplasm), EC 3.1.1.5
   1-octadec-11-enoyl-sn-glycerol 3-phosphate + H2O <-> 2 H+ + Glycerol-3-phosphate + octadecenoate  (cytosol)
   Genes: WP_084636947.1

38. anteisopentadecanoyl-CDPdiacylglycerol:sn-glycerol-3-phosphate 3-phosphatidyltransferase, EC 2.7.8.5
   CDP-1,2-dianteisopentadecanoylglycerol + Glycerol-3-phosphate <-> Dianteisopentadecanoylphosphatidylglycerophosphate + CMP  (cytosol)
   Genes: WP_071893864.1 or WP_071893796.1

39. Phosphatidylglycerol synthase (n-C16:0), EC 2.7.8.5
   CDP-1,2-dihexadecanoylglycerol + Glycerol-3-phosphate <-> Phosphatidylglycerophosphate dihexadecanoyl + CMP  (cytosol)
   Genes: WP_071893864.1 or WP_071893796.1

40. Phosphatidylglycerol synthase (n-C18:1), EC 2.7.8.5
   CDP-1,2-dioctadec-11-enoylglycerol + Glycerol-3-phosphate <-> Phosphatidylglycerophosphate dioctadec-11-enoyl + CMP  (cytosol)
   Genes: WP_071893864.1 or WP_071893796.1

41. Lysophospholipase L2 (2-acylglycerophosphotidate, n-C18:0), EC 3.1.1.5
   2-octadecanoyl-sn-glycerol 3-phosphate + H2O <-> ocdca + 2 H+ + Glycerol-3-phosphate  (cytosol)
   Genes: WP_084636947.1

42. Lysophospholipase L1 (2-acylglycerophosphotidate, n-C18:0) (periplasm), EC 3.1.1.5
   1-octadecanoyl-sn-glycerol 3-phosphate + H2O <-> H+ + Glycerol-3-phosphate + ocdca  (cytosol)
   Genes: WP_084636947.1

43. isohexadecanoyl-CDPdiacylglycerol:sn-glycerol-3-phosphate 3-phosphatidyltransferase, EC 2.7.8.5
   Glycerol-3-phosphate + CDP-1,2-diisohexadecanoylglycerol <-> Diisohexadecanoylphosphatidylglycerophosphate + CMP  (cytosol)
   Genes: WP_071893864.1 or WP_071893796.1

44. Lysophospholipase L2 (2-acylglycerophosphotidate, n-C16:1), EC 3.1.1.5
   2-hexadec-9-enoyl-sn-glycerol 3-phosphate + H2O <-> 2 H+ + Glycerol-3-phosphate + hexadecenoate  (cytosol)
   Genes: WP_084636947.1

45. glycerol-3-phosphate acyltransferase (C12:0), EC 2.3.1.15
   Glycerol-3-phosphate + Dodecanoyl-ACP -> ACP + 1-dodecanoyl-sn-glycerol 3-phosphate  (cytosol)
   Genes: WP_071893449.1

46. acyl-[acyl-carrier-protein] synthetase  (n-C16:1), EC 6.2.1.20
   ATP + ACP + hexadecenoate -> Hexadecenoyl-ACP + PPi + AMP + 2 H+  (cytosol)
   Genes: WP_071893449.1

47. laurate-[acyl-carrier-protein] ligase, EC 6.2.1.20
   ATP + ddca + ACP -> PPi + AMP + H+ + Dodecanoyl-ACP  (cytosol)
   Genes: WP_071893449.1

48. acyl-[acyl-carrier-protein] synthetase  (n-C14:1), EC 6.2.1.20
   ATP + ACP + tetradecenoate -> PPi + AMP + 2 H+ + Tetradecenoyl-ACP  (cytosol)
   Genes: WP_071893449.1

49. glycerol-3-phosphate acyltransferase (C14:1), EC 2.3.1.15
   Tetradecenoyl-ACP + 2 H+ + Glycerol-3-phosphate -> ACP + 1-tetradec-7-enoyl-sn-glycerol 3-phosphate  (cytosol)
   Genes: WP_071893449.1

50. Lysophospholipase L1 (2-acylglycerophosphotidate, n-C14:1) (periplasm), EC 3.1.1.5
   1-tetradec-7-enoyl-sn-glycerol 3-phosphate + H2O -> tetradecenoate + 2 H+ + Glycerol-3-phosphate  (cytosol)
   Genes: WP_084636947.1

51. Phosphatidylglycerol synthase (n-C18:0), EC 2.7.8.5
   Glycerol-3-phosphate + CDP-1,2-dioctadecanoylglycerol <-> Phosphatidylglycerophosphate dioctadecanoyl + CMP  (cytosol)
   Genes: WP_071893864.1 or WP_071893796.1

52. phosphatidylglycerol phosphate phosphatase (n-C18:0), EC 3.1.3.27
   H2O + Phosphatidylglycerophosphate dioctadecanoyl -> Phosphate + H+ + Phosphatidylglycerol dioctadecanoyl  (cytosol)

53. stearoyl-cardiolipin synthase
   2 Phosphatidylglycerol dioctadecanoyl -> Glycerol + Stearoylcardiolipin (B. subtilis)  (cytosol)

54. Lysophospholipase L2 (2-acylglycerophosphotidate, n-C16:0), EC 3.1.1.5
   2-hexadecanoyl-sn-glycerol 3-phosphate + H2O <-> 2 H+ + Glycerol-3-phosphate + Palmitate  (cytosol)
   Genes: WP_084636947.1

55. Phosphatidylglycerol synthase (n-C14:1), EC 2.7.8.5
   Glycerol-3-phosphate + CDP-1,2-ditetradec-7-enoylglycerol <-> Phosphatidylglycerophosphate ditetradec-7-enoyl + CMP  (cytosol)
   Genes: WP_071893864.1 or WP_071893796.1

56. Lysophospholipase L2 (2-acylglycerophosphotidate, n-C14:0), EC 3.1.1.5
   2-tetradecanoyl-sn-glycerol 3-phosphate + H2O <-> 2 H+ + Glycerol-3-phosphate + Myristic acid  (cytosol)
   Genes: WP_084636947.1

57. Glycerophosphodiester phosphodiesterase (Glycerophosphoserine), EC 3.1.4.46
   Glycerophosphoserine + H2O <-> L-Serine + H+ + Glycerol-3-phosphate  (cytosol)
   Genes: WP_071894720.1 or WP_071893469.1 or WP_157103253.1 or WP_071894371.1 or WP_232317978.1

58. L-Serine hydro-lyase (adding homocysteine), EC 4.2.1.22
   Homocysteine + L-Serine <-> Cystathionine + H2O  (cytosol)
   Genes: WP_071894919.1

59. Phosphatidylserine syntase (n-C18:0), EC 2.7.8.8
   L-Serine + CDP-1,2-dioctadecanoylglycerol -> CMP + 2 H+ + phosphatidylserine dioctadecanoyl  (cytosol)

60. Phosphatidylserine decarboxylase (n-C18:0), EC 4.1.1.65
   phosphatidylserine dioctadecanoyl + 2 H+ -> CO2 + phosphatidylethanolamine dioctadecanoyl  (cytosol)

61. anteisoheptadecanoyl-CDPdiacylglycerol:sn-glycerol-3-phosphate 3-phosphatidyltransferase, EC 2.7.8.5
   Glycerol-3-phosphate + CDP-1,2-dianteisoheptadecanoylglycerol <-> Dianteisoheptadecanoylphosphatidylglycerophosphate + CMP  (cytosol)
   Genes: WP_071893864.1 or WP_071893796.1

62. Phosphatidylglycerol synthase (n-C14:0), EC 2.7.8.5
   CDP-1,2-ditetradecanoylglycerol + Glycerol-3-phosphate <-> Phosphatidylglycerophosphate ditetradecanoyl + CMP  (cytosol)
   Genes: WP_071893864.1 or WP_071893796.1

63. isoheptadecanoyl-CDPdiacylglycerol:sn-glycerol-3-phosphate 3-phosphatidyltransferase, EC 2.7.8.5
   CDP-1,2-diisoheptadecanoylglycerol + Glycerol-3-phosphate <-> Diisoheptadecanoylphosphatidylglycerophosphate + CMP  (cytosol)
   Genes: WP_071893864.1 or WP_071893796.1

64. glycerol-3-phosphate acyltransferase (C16:0), EC 2.3.1.15
   Palmitoyl-ACP + 2 H+ + Glycerol-3-phosphate -> ACP + 1-hexadecanoyl-sn-glycerol 3-phosphate  (cytosol)
   Genes: WP_071893449.1

65. Lysophospholipase L1 (2-acylglycerophosphotidate, n-C16:1) (periplasm), EC 3.1.1.5
   1-hexadec-9-enoyl-sn-glycerol 3-phosphate + H2O <-> 2 H+ + Glycerol-3-phosphate + hexadecenoate  (cytosol)
   Genes: WP_084636947.1

66. isotetradecanoyl-CDPdiacylglycerol:sn-glycerol-3-phosphate 3-phosphatidyltransferase, EC 2.7.8.5
   Glycerol-3-phosphate + CDP-1,2-diisotetradecanoylglycerol <-> Diisotetradecanoylphosphatidylglycerophosphate + CMP  (cytosol)
   Genes: WP_071893864.1 or WP_071893796.1

67. Lysophospholipase L1 (2-acylglycerophosphotidate, n-C14:0) (periplasm), EC 3.1.1.5
   H2O + 1-tetradecanoyl-sn-glycerol 3-phosphate <-> H+ + Glycerol-3-phosphate + Myristic acid  (cytosol)
   Genes: WP_084636947.1

68. Phosphatidylglycerol synthase (n-C12:0), EC 2.7.8.5
   Glycerol-3-phosphate + CDP-1,2-didodecanoylglycerol <-> Phosphatidylglycerophosphate didodecanoyl + CMP  (cytosol)
   Genes: WP_071893864.1 or WP_071893796.1

69. Phosphatidylglycerol synthase (n-C16:1), EC 2.7.8.5
   Glycerol-3-phosphate + CDP-1,2-dihexadec-9-enoylglycerol <-> Phosphatidylglycerophosphate dihexadec-9-enoyl + CMP  (cytosol)
   Genes: WP_071893864.1 or WP_071893796.1

70. Lysophospholipase L2 (2-acylglycerophosphoethanolamine, n-C14:0), EC 3.1.1.5
   2-Acyl-sn-glycero-3-phosphoethanolamine tetradecanoyl + H2O <-> Myristic acid + H+ + Glycerophosphoethanolamine  (cytosol)
   Genes: WP_084636947.1

71. Lysophospholipase L2 (2-acylglycerophosphoethanolamine, n-C18:1), EC 3.1.1.5
   2-Acyl-sn-glycero-3-phosphoethanolamine octadec-11-enoyl + H2O <-> H+ + Glycerophosphoethanolamine + octadecenoate  (cytosol)
   Genes: WP_084636947.1

72. Lysophospholipase L2 (2-acylglycerophosphoethanolamine, n-C18:0), EC 3.1.1.5
   2-Acyl-sn-glycero-3-phosphoethanolamine (n-C18:0) + H2O <-> H+ + Glycerophosphoethanolamine + ocdca  (cytosol)
   Genes: WP_084636947.1

73. Lysophospholipase L1 (2-acylglycerophosphoethanolamine, n-C14:0) (periplasm), EC 3.1.1.5
   1-Acyl-sn-glycero-3-phosphoethanolamine tetradecanoyl + H2O <-> H+ + Glycerophosphoethanolamine + Myristic acid  (cytosol)
   Genes: WP_084636947.1

74. Lysophospholipase L1 (2-acylglycerophosphoethanolamine, n-C12:0) (periplasm), EC 3.1.1.5
   1-Acyl-sn-glycero-3-phosphoethanolamine dodecanoyl + H2O <-> H+ + Glycerophosphoethanolamine + ddca  (cytosol)
   Genes: WP_084636947.1

75. Lysophospholipase L1 (2-acylglycerophosphoethanolamine, n-C16:0) (periplasm), EC 3.1.1.5
   1-Acyl-sn-glycero-3-phosphoethanolamine hexadecanoyl + H2O <-> H+ + Palmitate + Glycerophosphoethanolamine  (cytosol)
   Genes: WP_084636947.1

76. Lysophospholipase L1 (2-acylglycerophosphoglycerol, n-C16:0) (periplasm), EC 3.1.1.5
   1-Acyl-sn-glycero-3-phosphoglycerol hexadecanoyl + H2O <-> H+ + Palmitate + Glycerophosphoglycerol  (cytosol)
   Genes: WP_084636947.1

77. Lysophospholipase L2 (2-acylglycerophosphoglycerol, n-C16:0), EC 3.1.1.5
   2-Acyl-sn-glycero-3-phosphoglycerol hexadecanoyl + H2O <-> H+ + Palmitate + Glycerophosphoglycerol  (cytosol)
   Genes: WP_084636947.1

78. Glycerophosphodiester phosphodiesterase (Glycerophosphoglycerol), EC 3.1.4.46
   Glycerophosphoglycerol + H2O -> Glycerol + H+ + Glycerol-3-phosphate  (cytosol)
   Genes: WP_071894720.1 or WP_071893469.1 or WP_157103253.1 or WP_071894371.1 or WP_232317978.1

79. Lysophospholipase L1 (2-acylglycerophosphoglycerol, n-C16:1) (periplasm), EC 3.1.1.5
   1-Acyl-sn-glycero-3-phosphoglycerol hexadec-9-enoyl + H2O <-> H+ + Glycerophosphoglycerol + hexadecenoate  (cytosol)
   Genes: WP_084636947.1

80. Lysophospholipase L2 (2-acylglycerophosphoglycerol, n-C12:0), EC 3.1.1.5
   2-Acyl-sn-glycero-3-phosphoglycerol dodecanoyl + H2O <-> H+ + ddca + Glycerophosphoglycerol  (cytosol)
   Genes: WP_084636947.1

81. Lysophospholipase L1 (2-acylglycerophosphoglycerol, n-C12:0) (periplasm), EC 3.1.1.5
   1-Acyl-sn-glycero-3-phosphoglycerol dodecanoyl + H2O <-> H+ + ddca + Glycerophosphoglycerol  (cytosol)
   Genes: WP_084636947.1

82. Lysophospholipase L1 (2-acylglycerophosphoglycerol, n-C18:0) (periplasm), EC 3.1.1.5
   1-Acyl-sn-glycero-3-phosphoglycerol octadecanoyl + H2O <-> H+ + ocdca + Glycerophosphoglycerol  (cytosol)
   Genes: WP_084636947.1

83. Lysophospholipase L2 (2-acylglycerophosphoglycerol, n-C18:0), EC 3.1.1.5
   2-Acyl-sn-glycero-3-phosphoglycerol octadecanoyl + H2O <-> H+ + ocdca + Glycerophosphoglycerol  (cytosol)
   Genes: WP_084636947.1

84. Lysophospholipase L1 (2-acylglycerophosphoglycerol, n-C14:1) (periplasm), EC 3.1.1.5
   1-Acyl-sn-glycero-3-phosphoglycerol tetradec-7-enoyl + H2O <-> H+ + Glycerophosphoglycerol + tetradecenoate  (cytosol)
   Genes: WP_084636947.1

85. Lysophospholipase L2 (2-acylglycerophosphoglycerol, n-C14:0), EC 3.1.1.5
   2-Acyl-sn-glycero-3-phosphoglycerol tetradecanoyl + H2O <-> H+ + Glycerophosphoglycerol + Myristic acid  (cytosol)
   Genes: WP_084636947.1

86. Lysophospholipase L2 (2-acylglycerophosphoglycerol, n-C18:1), EC 3.1.1.5
   2-Acyl-sn-glycero-3-phosphoglycerol octadec-11-enoyl + H2O <-> H+ + Glycerophosphoglycerol + octadecenoate  (cytosol)
   Genes: WP_084636947.1

87. Lysophospholipase L1 (2-acylglycerophosphoglycerol, n-C14:0) (periplasm), EC 3.1.1.5
   1-Acyl-sn-glycero-3-phosphoglycerol tetradecanoyl + H2O <-> H+ + Glycerophosphoglycerol + Myristic acid  (cytosol)
   Genes: WP_084636947.1

88. Lysophospholipase L1 (2-acylglycerophosphoglycerol, n-C18:1) (periplasm), EC 3.1.1.5
   1-Acyl-sn-glycero-3-phosphoglycerol octadec-11-enoyl + H2O <-> H+ + Glycerophosphoglycerol + octadecenoate  (cytosol)
   Genes: WP_084636947.1

89. Lysophospholipase L2 (2-acylglycerophosphoglycerol, n-C16:1), EC 3.1.1.5
   2-Acyl-sn-glycero-3-phosphoglycerol hexadec-9-enoyl + H2O <-> H+ + Glycerophosphoglycerol + hexadecenoate  (cytosol)
   Genes: WP_084636947.1

90. fatty-acid--CoA ligase (hexadecenoate), peroxisomal
   ATP + CoA + hexadecenoate -> Hexadecenoyl-CoA + PPi + AMP  (cytosol)
   Genes: WP_071894614.1 or WP_071893974.1 or WP_071894918.1 or WP_071893704.1 or WP_071894542.1 or WP_071894746.1 or WP_071894701.1

91. Lysophospholipase L2 (2-acylglycerophosphoethanolamine, n-C16:1), EC 3.1.1.5
   2-Acyl-sn-glycero-3-phosphoethanolamine hexadec-9-enoyl + H2O <-> H+ + Glycerophosphoethanolamine + hexadecenoate  (cytosol)
   Genes: WP_084636947.1

92. Lysophospholipase L1 (2-acylglycerophosphoethanolamine, n-C14:1) (periplasm), EC 3.1.1.5
   1-Acyl-sn-glycero-3-phosphoethanolamine tetradec-7-enoyl + H2O <-> H+ + Glycerophosphoethanolamine + tetradecenoate  (cytosol)
   Genes: WP_084636947.1

93. fatty-acid--CoA ligase (octadecenoate)
   ATP + CoA + octadecenoate -> Octadecenoyl-CoA + PPi + AMP  (cytosol)
   Genes: WP_071894614.1 or WP_071893974.1 or WP_071894918.1 or WP_071893704.1 or WP_071894542.1 or WP_071894746.1 or WP_071894701.1

94. succinate dehyrdogenase
   FADH2 + Ubiquinone-8 -> FAD + H+ + Ubiquinol-8  (cytosol)
   Genes: WP_071894032.1 or WP_084637091.1